W291_S157.asm1 (Gibbons-Lab/2023_cdiff_venturelli): genome-scale metabolic model of an organism or community that the file does not name
File W291_S157.asm1.xml.gz in the GitHub repository Gibbons-Lab/2023_cdiff_venturelli.
Description: This model was built with CarveMe version 1.5.2

The model has 1502 reactions, 1054 metabolites and 924 genes. Metabolites by compartment: cytosol 729, extracellular space 198, periplasm 127.
The model file names no subsystems; reactions are grouped by the subsystem or pathway that their identifiers have in BiGG, VMH, KEGG or MetaCyc, so a group may be only a fragment of its pathway.

Subsystems (reactions, genes):
- Exchange and demand reactions: 201, 0
- Transport: 132, 170
- Transport, Inner Membrane: 92, 34
- Cofactor and Prosthetic Group Biosynthesis: 90, 76
- Alternate Carbon Metabolism: 71, 71
- Nucleotide Salvage Pathway: 70, 60
- Glycerophospholipid metabolism: 60, 3
- Transport, Outer Membrane Porin: 40, 0
- Transport, extracellular: 31, 61
- Cell Envelope Biosynthesis: 31, 24
- Glycolysis / Gluconeogenesis: 29, 39
- Amino Acid Metabolism: 27, 4
- Murein Recycling: 25, 7
- Arginine and proline metabolism: 24, 29
- Purine and Pyrimidine Biosynthesis: 24, 24
- Pyrimidine metabolism: 22, 11
- Inorganic Ion Transport and Metabolism: 19, 10
- Butanoate metabolism: 17, 23
- Methionine Metabolism: 17, 16
- Valine, leucine, and isoleucine metabolism: 16, 16
- Pyruvate metabolism: 15, 31
- Threonine and Lysine Metabolism: 14, 20
- Pentose phosphate pathway: 14, 22
- Secondary transporters: 13, 21
- ATP-driven transport: 13, 25
- Histidine metabolism: 13, 16
- Transport of unknown mechanism: 12, 1
- Purine metabolism: 12, 8
- Glycine and Serine Metabolism: 12, 14
- Tyrosine, Tryptophan, and Phenylalanine Metabolism: 12, 18
- Murein Biosynthesis: 12, 7
- Cysteine Metabolism: 11, 14
- Fructose and mannose metabolism: 10, 10
- Alternate Carbon and Nitrogen source, Amines and Polyamines Metabolism: 10, 2
- Oxidative Phosphorylation: 10, 11
- Starch and sucrose metabolism: 9, 17
- Folate Metabolism: 9, 8
- Alanine, aspartate and glutamate metabolism: 7, 5
- Fatty Acid Degradation: 7, 5
- Citric Acid Cycle: 7, 9
- Terpenoid backbone biosynthesis: 7, 4
- Alanine and Aspartate Metabolism: 6, 16
- Stickland Reaction: 6, 8
- PEP-dependent transporter: 6, 32
- Transport, Outer Membrane: 6, 0
- Galactose metabolism: 6, 8
- Reactions with no subsystem: 6, 1
- Cofactor and Prosthetic Group Metabolism: 6, 5
- Metabolite Repair: 6, 1
- 4 hydroxyphenylacetate catabolism: 5, 1
- D-Arginine and D-ornithine metabolism: 5, 8
- Membrane Lipid Metabolism: 5, 9
- Glycine, serine and threonine metabolism: 5, 9
- Phenylalanine, tyrosine and tryptophan biosynthesis: 5, 7
- Oxidoreduction of electron transfer metabolites: 5, 15
- Glutamate metabolism: 5, 13
- Lipid Metabolism: 5, 2
- Leucine Fermentation: 5, 6
- PHAs Metabolism: 4, 0
- Vitamin B12 and protoheme metabolism: 4, 4
- Central Metabolism: 4, 2
- Nitrogen metabolism: 4, 4
- Carbohydrates and related molecules: 4, 3
- Amino acids and related molecules: 4, 2
- Mannan Metabolism: 4, 1
- Glyoxylate and dicarboxylate metabolism: 4, 5
- Fatty Acid Metabolism: 3, 1
- Pantothenate and CoA biosynthesis: 3, 3
- Lysine biosynthesis: 3, 3
- Lipids: 3, 1
- Vitamins and Cofactor Biosynthesis: 3, 0
- Glycerolipid metabolism: 3, 5
- Sulfur metabolism: 3, 0
- Pyrimidine catabolism: 3, 3
- Valine, leucine and isoleucine degradation: 3, 4
- Fatty acid activation: 3, 1
- One carbon pool by folate: 3, 3
- Phosphonate and phosphate metabolism: 3, 6
- Thiamine metabolism: 3, 2
- Ubiquinone and other terpenoid-quinone biosynthesis: 2, 0
- Aromatic Acid Breakdown: 2, 2
- Methylglyoxal Metabolism: 2, 1
- Carbohydrate Metabolism: 2, 2
- aminophosphonate metabolism: 2, 2
- Nicotinate and nicotinamide metabolism: 2, 1
- ROS Detoxification: 2, 2
- Sulfite metabolism: 2, 2
- Aromatic Compounds Degradation, Phenylacetyl CoA Catabolom: 2, 1
- Polyprenyl Metabolism: 2, 0
- Cholesterol metabolism: 2, 1
- Nitrite metabolism: 2, 2
- Tyrosine metabolism: 2, 1
- Anaplerotic Reactions: 2, 2
- Channel-type facilitator: 2, 9
- Biomass and maintenance functions: 2, 2
- Vitamin B6 metabolism: 2, 0
- TCA cycle: 2, 2
- Gluconeogenesis: 2, 0
- Urea cycle and metabolism of amino groups: 1, 0
- Transport, ABC system: 1, 1
- Cofactor and Prosthetic Group Biosynthesis, Thiamine Metabolism: 1, 0
- Energy Production and Conversion: 1, 1
- Riboflavin metabolism: 1, 1
- Vitamins & Cofactor Biosynthesis: 1, 0
- Nucleotides: 1, 1
- Coenzymes and prosthetic groups: 1, 1
- IMP Biosynthesis: 1, 1
- Lysine degradation: 1, 2
- Cell Envelope Biosynthesis, Cellulose Metabolism: 1, 1
- Other Amino Acid Metabolism: 1, 1
- Other function: 1, 1
- Folate biosynthesis: 1, 2
- Energy Metabolism: 1, 1
- Methane metabolism: 1, 2
- Iron uptake and metabolism: 1, 0
- Putative Transporters: 1, 1
- Nucleotide Metabolism: 1, 0
- Glyoxylate Metabolism: 1, 1
- Glutathione metabolism: 1, 1
- Teichoic acid biosynthesis: 1, 0
- Citrate cycle (TCA cycle): 1, 1
- Fatty acid elongation: 1, 1
- Cysteine and methionine metabolism: 1, 3
- NAD Metabolism: 1, 1
- Other: 1, 0
- Photorespiration/Glyoxylate Degredation: 1, 1
- CoA Biosynthesis: 1, 1
- Translation: 1, 0
- Aminosugar metabolism: 1, 1
- Amino sugar and nucleotide sugar metabolism: 1, 1
- Aromatic Compound degradation: 1, 0

Biomass reaction Biomass reaction: 0.000223 10-Formyltetrahydrofolate + 0.513689 L-Alanine + 0.000223 S-Adenosyl-L-methionine + 0.295792 L-Arginine + 0.241055 L-Asparagine + 0.241055 L-Aspartate + 54.1248 ATP + 0.005205 Calcium + 0.005205 Chloride + 0.000576 Coenzyme A + 0.0001 Co2+ + 0.133508 CTP + 0.000709 Copper + 0.09158 L-Cysteine + 0.026166 DATP + 0.027017 DCTP + 0.027017 DGTP + 0.026166 DTTP + 0.000223 Flavin adenine dinucleotide oxidized + 0.006715 Fe2+ + 0.007808 Iron (Fe3+) + 0.26316 L-Glutamine + 0.26316 L-Glutamate + 0.612638 Glycine + 0.215096 GTP + 48.6015 H2O + 0.094738 L-Histidine + 0.290529 L-Isoleucine + 0.195193 Potassium + 0.450531 L-Leucine + 0.343161 L-Lysine + 0.153686 L-Methionine + 0.008675 Magnesium + 0.000223 5,10-Methylenetetrahydrofolate + 0.000691 Manganese + 0.0001 Menaquinol 8 + 0.001831 Nicotinamide adenine dinucleotide + 0.000447 Nicotinamide adenine dinucleotide phosphate + 0.185265 L-Phenylalanine + 0.221055 L-Proline + 0.000223 Pyridoxal 5'-phosphate + 0.000223 Riboflavin C17H20N4O6 + 0.215792 L-Serine + 0.004338 Sulfate + 0.000223 5,6,7,8-Tetrahydrofolate + 0.000223 Thiamine diphosphate + 0.253687 L-Threonine + 0.056843 L-Tryptophan + 0.137896 L-Tyrosine + 0.1 Undecaprenyl-diphospho-N-acetylmuramoyl-(N-acetylglucosamine)-L-ala-D-glu-meso-2,6-diaminopimeloyl-D-ala-D-ala + 0.144104 UTP + 0.423162 L-Valine + 0.000341 Zinc => 53.95 ADP + 53.95 H+ + 53.9457 Phosphate + 0.773903 Diphosphate